# Limonene and pinene degradation - Burkholderia pseudomallei MSHR146
KEGG pathway bpsu00903
Organism: Burkholderia pseudomallei MSHR146 (Prokaryotes > Bacteria > Betaproteobacteria > Burkholderia)
Genes are placed on KEGG's reference pathway by orthology. The organism may not use every step.
Class: Metabolism > Metabolism of terpenoids and polyketides

Reactions:
* (3S,6R)-6-Isopropenyl-3-methyl-2-oxo-oxepanone => (5R)-6-Hydroxy-5-isopropenyl-2-methylhexanoate. (3S,6R)-6-Isopropenyl-3-methyl-2-oxo-oxepanone + H2O <=> (5R)-6-Hydroxy-5-isopropenyl-2-methylhexanoate (R06391, EC 3.1.1.83). Catalysed by epsilon-lactone hydrolase: BBN_2926.
* (4R,7R)-4-Isopropenyl-7-methyl-2-oxo-oxepanone => (3R)-6-Hydroxy-3-isopropenyl-heptanoate. (4R,7R)-4-Isopropenyl-7-methyl-2-oxo-oxepanone + H2O <=> (3R)-6-Hydroxy-3-isopropenyl-heptanoate (R06390, EC 3.1.1.83). Catalysed by epsilon-lactone hydrolase: BBN_2926.
* Perillyl aldehyde => Perillic acid. Perillyl aldehyde + H2O + NAD+ <=> Perillic acid + NADH + H+ (R06366, EC 1.2.1.3). Catalysed by aldehyde dehydrogenase (NAD+): BBN_1545, BBN_2551.
* (3S,6S)-6-Isopropenyl-3-methyl-2-oxo-oxepanone => (5S)-6-Hydroxy-5-isopropenyl-2-methylhexanoate. (3S,6S)-6-Isopropenyl-3-methyl-2-oxo-oxepanone + H2O <=> (5S)-6-Hydroxy-5-isopropenyl-2-methylhexanoate (R06393, EC 3.1.1.83). Catalysed by epsilon-lactone hydrolase: BBN_2926.
* (4S,7R)-4-Isopropenyl-7-methyl-2-oxo-oxepanone => (3S)-6-Hydroxy-3-isopropenyl-heptanoate. (4S,7R)-4-Isopropenyl-7-methyl-2-oxo-oxepanone + H2O <=> (3S)-6-Hydroxy-3-isopropenyl-heptanoate (R06392, EC 3.1.1.83). Catalysed by epsilon-lactone hydrolase: BBN_2926.
